Reactions with no subsystem in Escherichia coli O7:K1 (strain IAI39 / ExPEC) (part 6 of 7)
Subsystem of Path2Models BMID000000140412, a genome-scale metabolic model of Escherichia coli O7:K1 (strain IAI39 / ExPEC). It holds 974 reactions and 778 genes.

- RNA + H2O ⇌ a 3' phosphooligonucleotide + nucleoside 3'-phosphate in the intracellular. MNXR61660_i (EC 3.1.27.1, 3.1.27.5), encoded by MetaCyc_GJ8I_1464_MONOMER or MetaCyc_GJ8I_2491_MONOMER or MetaCyc_GJ8I_3881_MONOMER.
- H2O + a nucleoside 2',3'-cyclic phosphate ⇌ H(+) + nucleoside 3'-phosphate in the intracellular. Nucleoside-2',3'-cyclic-phosphate 3'-nucleotidohydrolase (EC 3.1.4.16), encoded by MetaCyc_GJ8I_3688_MONOMER or MetaCyc_GJ8I_4844_MONOMER. KEGG R03423.
- H(+) + ATP + ribonucleoside diphosphate ⇌ ribonucleoside triphosphate + ADP in the intracellular. ATP:nucleoside-diphosphate phosphotransferase (EC 2.7.4.6), encoded by MetaCyc_GJ8I_2803_MONOMER. KEGG R00331.
- a biotinylated [BCCP monomer] + diphosphate(3-) + AMP ⇌ a [biotin-carboxyl-carrier protein monomer] + ATP + biotin in the intracellular. MNXR20176_i (EC 6.3.4.15), encoded by MetaCyc_GJ8I_4516_MONOMER.
- thioredoxin + biotinate sulfoxide ⇌ thioredoxin disulfide + H2O + biotin in the intracellular. MNXR63936_i (EC 1.-.-.-), encoded by MetaCyc_GJ8I_4206_MONOMER.
- 2 H(+) + menadione + 2 superoxide ⇌ menadiol + 2 dioxygen in the intracellular. MNXR24167_i, encoded by MetaCyc_GJ8I_3659_MONOMER.
- 2 H(+) + 3 AH2 + heme b + 3 dioxygen ⇌ Fe(2+) + 3 H2O + biliverdin(2-) + carbon monoxide + 3 an oxidized electron acceptor in the intracellular. MNXR61977_i (EC 1.14.99.3), encoded by MetaCyc_GJ8I_4148_MONOMER.
- H(+) + (2Z,4E)-2-hydroxy-6-oxonona-2,4-diene-1,9-dioate ⇌ dioxygen + 3-(2,3-dihydroxyphenyl)propanoate in the intracellular. MNXR61452_i (EC 1.13.11.16), encoded by MetaCyc_GJ8I_340_MONOMER.
- H2O + tripeptide ⇌ an L-amino acid + dipeptide in the intracellular. MNXR61746_i (EC 3.4.11.4), encoded by MetaCyc_GJ8I_2096_MONOMER.
- H2O + a peptide ⇌ an L-amino acid + a peptide in the intracellular. MNXR61739_i (EC 3.4.11.1, 3.4.11.14, 3.4.11.16, 3.4.11.9, 3.4.16.5, 3.4.17.1, 3.4.17.18, 3.4.17.19), encoded by MetaCyc_GJ8I_2605_MONOMER or MetaCyc_GJ8I_4892_MONOMER or MetaCyc_GJ8I_3452_MONOMER.
- an L-amino acid ⇌ a D-amino acid in the intracellular. amino-acid racemase (EC 5.1.1.10), encoded by MetaCyc_GJ8I_4007_MONOMER. KEGG R01265.
- protein polypeptide chain ⇌ a peptide in the intracellular. MNXR61742_i (EC 3.4.11.15, 3.4.11.20, 3.4.11.21, 3.4.11.3, 3.4.11.6, 3.4.18.1, 3.4.21.-, 3.4.21.1, 3.4.21.10, 3.4.21.100, 3.4.21.102, 3.4.21.103, 3.4.21.106, 3.4.21.107, 3.4.21.108, 3.4.21.109, 3.4.21.112, 3.4.21.117, 3.4.21.118, 3.4.21.12, 3.4.21.19, 3.4.21.2, 3.4.21.20, 3.4.21.25, 3.4.21.26, 3.4.21.3, 3.4.21.34, 3.4.21.35, 3.4.21.36, 3.4.21.37, 3.4.21.39, 3.4.21.4, 3.4.21.48, 3.4.21.49, 3.4.21.50, 3.4.21.53, 3.4.21.57, 3.4.21.59, 3.4.21.61, 3.4.21.62, 3.4.21.63, 3.4.21.64, 3.4.21.65, 3.4.21.66, 3.4.21.67, 3.4.21.70, 3.4.21.71, 3.4.21.76, 3.4.21.78, 3.4.21.79, 3.4.21.80, 3.4.21.81, 3.4.21.82, 3.4.21.90, 3.4.21.91, 3.4.21.92, 3.4.21.93, 3.4.21.94, 3.4.21.96, 3.4.21.97, 3.4.21.99, 3.4.22.1, 3.4.22.10, 3.4.22.15, 3.4.22.16, 3.4.22.2, 3.4.22.25, 3.4.22.27, 3.4.22.3, 3.4.22.30, 3.4.22.31, 3.4.22.32, 3.4.22.33, 3.4.22.34, 3.4.22.35, 3.4.22.37, 3.4.22.38, 3.4.22.39, 3.4.22.41, 3.4.22.42, 3.4.22.43, 3.4.22.44, 3.4.22.46, 3.4.22.47, 3.4.22.48, 3.4.22.50, 3.4.22.51, 3.4.22.52, 3.4.22.6, 3.4.22.67, 3.4.22.7, 3.4.22.8, 3.4.23.1, 3.4.23.12, 3.4.23.16, 3.4.23.18, 3.4.23.19, 3.4.23.2, 3.4.23.20, 3.4.23.21, 3.4.23.22, 3.4.23.23, 3.4.23.24, 3.4.23.25, 3.4.23.26, 3.4.23.28, 3.4.23.29, 3.4.23.3, 3.4.23.30, 3.4.23.31, 3.4.23.32, 3.4.23.34, 3.4.23.40, 3.4.23.41, 3.4.23.42, 3.4.23.44, 3.4.23.47, 3.4.23.49, 3.4.23.5, 3.4.24.1, 3.4.24.11, 3.4.24.12, 3.4.24.15, 3.4.24.17, 3.4.24.18, 3.4.24.20, 3.4.24.21, 3.4.24.22, 3.4.24.23, 3.4.24.24, 3.4.24.25, 3.4.24.26, 3.4.24.27, 3.4.24.28, 3.4.24.29, 3.4.24.30, 3.4.24.31, 3.4.24.33, 3.4.24.34, 3.4.24.35, 3.4.24.36, 3.4.24.37, 3.4.24.38, 3.4.24.39, 3.4.24.40, 3.4.24.41, 3.4.24.42, 3.4.24.43, 3.4.24.44, 3.4.24.45, 3.4.24.46, 3.4.24.47, 3.4.24.48, 3.4.24.49, 3.4.24.50, 3.4.24.51, 3.4.24.52, 3.4.24.53, 3.4.24.54, 3.4.24.6, 3.4.24.60, 3.4.24.61, 3.4.24.62, 3.4.24.63, 3.4.24.65, 3.4.24.66, 3.4.24.67, 3.4.24.69, 3.4.24.72, 3.4.24.73, 3.4.24.74, 3.4.24.78, 3.4.24.81, 3.4.24.83, 3.4.24.85, 3.4.25.1, 5.3.4.1), encoded by MetaCyc_GJ8I_480_MONOMER or MetaCyc_GJ8I_554_MONOMER or MetaCyc_GJ8I_1345_MONOMER or MetaCyc_GJ8I_1677_MONOMER or MetaCyc_GJ8I_2263_MONOMER or MetaCyc_GJ8I_3794_MONOMER or MetaCyc_GJ8I_3877_MONOMER or MetaCyc_GJ8I_555_MONOMER or MetaCyc_GJ8I_3178_MONOMER or MetaCyc_GJ8I_246_MONOMER or MetaCyc_GJ8I_243_MONOMER or MetaCyc_GJ8I_4051_MONOMER or MetaCyc_GJ8I_1275_MONOMER or MetaCyc_GJ8I_598_MONOMER or MetaCyc_GJ8I_3257_MONOMER or MetaCyc_GJ8I_3438_MONOMER.
- oligopeptide ⇌ a peptide in the intracellular. MNXR61783_i (EC 3.4.21.83, 3.4.24.16, 3.4.24.70), encoded by MetaCyc_GJ8I_4135_MONOMER or MetaCyc_GJ8I_480_MONOMER or MetaCyc_GJ8I_554_MONOMER or MetaCyc_GJ8I_1345_MONOMER or MetaCyc_GJ8I_1677_MONOMER or MetaCyc_GJ8I_3794_MONOMER or MetaCyc_GJ8I_3877_MONOMER or MetaCyc_GJ8I_1258_MONOMER.
- H2O + oligopeptide ⇌ a peptide + dipeptide in the intracellular. MNXR61756_i (EC 3.4.14.2, 3.4.14.4, 3.4.15.1, 3.4.15.4, 3.4.15.5), encoded by MetaCyc_GJ8I_1910_MONOMER.
- H2O + a peptide with a leader sequence ⇌ a leader sequence + a peptide in the intracellular. MNXR61786_i (EC 3.4.21.89), encoded by MetaCyc_GJ8I_2863_MONOMER.
- H2O + a O-sialoglycoprotein ⇌ a peptide in the intracellular. MNXR61809_i (EC 3.4.24.57), encoded by MetaCyc_GJ8I_3696_MONOMER.
- H2O + peptidoglycan ⇌ N-acetylmuramate + a peptide in the intracellular. MNXR61806_i (EC 3.4.24.32, 3.5.1.28), encoded by MetaCyc_GJ8I_2990_MONOMER or MetaCyc_GJ8I_117_MONOMER or MetaCyc_GJ8I_2662_MONOMER or MetaCyc_GJ8I_3362_MONOMER or MetaCyc_GJ8I_4793_MONOMER.
- Leu-tRNA(Leu) + protein polypeptide chain ⇌ L-leucyl-protein + polynucleotide in the intracellular. L-Leucyl-tRNA:protein leucyltransferase (EC 2.3.2.6), encoded by MetaCyc_GJ8I_2338_MONOMER. KEGG R03813.
- polynucleotide ⇌ tRNA containing 5,6-dihydrouridine in the intracellular. MNXR63853_i, encoded by MetaCyc_GJ8I_2352_MONOMER or MetaCyc_GJ8I_3901_MONOMER or MetaCyc_GJ8I_4632_MONOMER.
- H2O + N-substituted aminoacyl-tRNA ⇌ an N-substituted amino acid + polynucleotide in the intracellular. MNXR61873_i (EC 3.1.1.29), encoded by MetaCyc_GJ8I_1601_MONOMER.
- H2O + protein polypeptide chain ⇌ aspartate(1-) + protein polypeptide chain in the intracellular. MNXR61766_i (EC 3.4.19.5), encoded by MetaCyc_GJ8I_4962_MONOMER.
- (R)-methylmalonyl-CoA ⇌ succinyl-CoA in the intracellular. MNXR62033_i (EC 5.4.99.2), encoded by MetaCyc_GJ8I_3461_MONOMER.
- CoA + 3-oxo-fatty acyl-CoA(4-) ⇌ acetyl-CoA(4-) + a 2,3,4-saturated fatty acyl CoA in the intracellular. MNXR61995_i (EC 2.3.1.16), encoded by MetaCyc_GJ8I_2568_MONOMER or MetaCyc_GJ8I_3272_MONOMER.
- CoA + 3-oxodecanoyl-CoA ⇌ acetyl-CoA(4-) + octanoyl-CoA(4-) in the intracellular. MNXR63113_i (EC 2.3.1.16), no gene assigned.
- CoA + 4-hydroxybenzoyl-acetyl-CoA ⇌ acetyl-CoA(4-) + 4-hydroxybenzoyl-CoA(4-) in the intracellular. MNXR21332_i (EC 2.3.1.16), encoded by MetaCyc_GJ8I_2568_MONOMER or MetaCyc_GJ8I_3272_MONOMER.
- CoA + 3-oxohexanoyl-CoA ⇌ acetyl-CoA(4-) + butanoyl-CoA in the intracellular. MNXR62627_i (EC 2.3.1.16), no gene assigned.
- CoA + 3,22-dioxochol-4-en-24-oyl-CoA ⇌ acetyl-CoA(4-) + 3-oxo-23,24-bisnorchol-4-en-22-oyl-CoA in the intracellular. MNXR22325_i (EC 2.3.1.16), encoded by MetaCyc_GJ8I_2568_MONOMER or MetaCyc_GJ8I_3272_MONOMER.
- CoA + 6-O-acetyl-beta-D-galactoside ⇌ acetyl-CoA(4-) + a beta-D-galactoside in the intracellular. Acyl-CoA:beta-D-galactoside 6-acetyltransferase (EC 2.3.1.18), encoded by MetaCyc_GJ8I_346_MONOMER. KEGG R02616.
- H2O + a beta-D-galactoside ⇌ beta-D-galactose + a non galactosylated galactose acceptor in the intracellular. MNXR61701_i (EC 3.2.1.23), encoded by MetaCyc_GJ8I_344_MONOMER or MetaCyc_GJ8I_3711_MONOMER.
- 2 H2O + XLLG xyloglucan oligosaccharide ⇌ 2 beta-D-galactose + XXXG xyloglucan oligosaccharide in the intracellular. MNXR22118_i (EC 3.2.1.23), encoded by MetaCyc_GJ8I_344_MONOMER or MetaCyc_GJ8I_3711_MONOMER.
- H2O + XLXG xyloglucan oligosaccharide ⇌ beta-D-galactose + XXXG xyloglucan oligosaccharide in the intracellular. MNXR22117_i (EC 3.2.1.23), encoded by MetaCyc_GJ8I_344_MONOMER or MetaCyc_GJ8I_3711_MONOMER.
- H2O + XXLG xyloglucan oligosaccharide ⇌ beta-D-galactose + XXXG xyloglucan oligosaccharide in the intracellular. MNXR22116_i (EC 3.2.1.23), encoded by MetaCyc_GJ8I_344_MONOMER or MetaCyc_GJ8I_3711_MONOMER.
- H2O + alpha-lactose ⇌ beta-D-glucose + beta-D-galactose in the intracellular. MNXR61892_i (EC 3.2.1.108, 3.2.1.23), encoded by MetaCyc_GJ8I_344_MONOMER or MetaCyc_GJ8I_3711_MONOMER.
- beta-D-glucose + alpha-D-glucose 1,6-bisphosphate(4-) ⇌ 2 alpha-D-glucose 1-phosphate(2-) in the intracellular. MNXR32864_i (EC 2.7.1.41), encoded by MetaCyc_GJ8I_1736_MONOMER.
- a long-linear glucan + phosphate ⇌ a long-linear glucan + alpha-D-glucose 1-phosphate(2-) in the intracellular. MNXR37629_i (EC 2.4.1.1), encoded by MetaCyc_GJ8I_1735_MONOMER or MetaCyc_GJ8I_4045_MONOMER or MetaCyc_GJ8I_4056_MONOMER.
- H2O + a long-linear glucan ⇌ a short glucan in the intracellular. MNXR22480_i (EC 3.2.1.1), encoded by MetaCyc_GJ8I_1176_MONOMER or MetaCyc_GJ8I_2942_MONOMER or MetaCyc_GJ8I_4230_MONOMER.
- a long-linear glucan + alpha-D-glucose ⇌ a short glucan in the intracellular. MNXR22483_i (EC 2.4.1.25), encoded by MetaCyc_GJ8I_4044_MONOMER.
- alpha-maltotetraose + alpha-D-glucose 1-phosphate(2-) ⇌ glycogen + phosphate in the intracellular. MNXR37145_i (EC 2.4.1.1), encoded by MetaCyc_GJ8I_1735_MONOMER or MetaCyc_GJ8I_4045_MONOMER or MetaCyc_GJ8I_4056_MONOMER.
- glycogen ⇌ a glucosylated glycogenin in the intracellular. MNXR22897_i (EC 2.4.1.18), encoded by MetaCyc_GJ8I_4060_MONOMER.
- alpha-D-glucose ⇌ glycogen in the intracellular. MNXR61970_i (EC 2.4.1.18), encoded by MetaCyc_GJ8I_4060_MONOMER.
- limit dextrin + alpha-D-glucose 1-phosphate(2-) ⇌ glycogen + phosphate in the intracellular. MNXR61973_i (EC 2.4.1.1), encoded by MetaCyc_GJ8I_1735_MONOMER or MetaCyc_GJ8I_4045_MONOMER or MetaCyc_GJ8I_4056_MONOMER.
- alpha-D-glucose 1-phosphate(2-) ⇌ a debranched limit dextrin + phosphate in the intracellular. MNXR37839_i (EC 2.4.1.1), encoded by MetaCyc_GJ8I_1735_MONOMER or MetaCyc_GJ8I_4045_MONOMER or MetaCyc_GJ8I_4056_MONOMER.
- H2O + limit dextrin ⇌ alpha-maltotetraose + a debranched limit dextrin in the intracellular. MNXR63884_i (EC 3.2.1.33), encoded by MetaCyc_GJ8I_4059_MONOMER.
- alpha-maltotriose + alpha-D-glucose 1-phosphate(2-) ⇌ alpha-maltotetraose + phosphate in the intracellular. MNXR39737_i (EC 2.4.1.1), encoded by MetaCyc_GJ8I_1735_MONOMER or MetaCyc_GJ8I_4045_MONOMER or MetaCyc_GJ8I_4056_MONOMER.
- a linear malto-oligosaccharide + phosphate ⇌ a linear malto-oligosaccharide + alpha-D-glucose 1-phosphate(2-) in the intracellular. MNXR37560_i (EC 2.4.1.1), encoded by MetaCyc_GJ8I_1735_MONOMER or MetaCyc_GJ8I_4045_MONOMER or MetaCyc_GJ8I_4056_MONOMER.
- phosphate + alpha-D-glucose ⇌ alpha-D-glucose 1-phosphate(2-) + alpha-D-glucose in the intracellular. MNXR63885_i (EC 2.4.1.1), encoded by MetaCyc_GJ8I_1735_MONOMER or MetaCyc_GJ8I_4045_MONOMER or MetaCyc_GJ8I_4056_MONOMER.
- H2O + alpha-D-glucose ⇌ alpha-D-glucose + alpha-D-glucose in the intracellular. MNXR62020_i (EC 3.2.1.20), encoded by MetaCyc_GJ8I_3237_MONOMER or MetaCyc_GJ8I_289_MONOMER or MetaCyc_GJ8I_4332_MONOMER.
- H2O + alpha-maltose ⇌ 2 alpha-D-glucose in the intracellular. MNXR14493_i (EC 3.2.1.107, 3.2.1.20, 3.2.1.22, 3.2.1.48, 3.2.1.84), encoded by MetaCyc_GJ8I_3237_MONOMER or MetaCyc_GJ8I_289_MONOMER or MetaCyc_GJ8I_4332_MONOMER.
- H2O + alpha-D-glucose ⇌ alpha-maltopentaose + alpha-D-glucose in the intracellular. MNXR61869_i (EC 3.2.1.1), encoded by MetaCyc_GJ8I_1176_MONOMER or MetaCyc_GJ8I_2942_MONOMER or MetaCyc_GJ8I_4230_MONOMER.
- H2O + alpha-D-glucose ⇌ alpha-maltohexaose + alpha-D-glucose in the intracellular. MNXR61734_i (EC 3.2.1.1, 3.2.1.98), encoded by MetaCyc_GJ8I_1176_MONOMER or MetaCyc_GJ8I_2942_MONOMER or MetaCyc_GJ8I_4230_MONOMER.
- alpha-D-glucose ⇌ starch in the intracellular. MNXR63373_i (EC 2.4.1.18), encoded by MetaCyc_GJ8I_4060_MONOMER.
- starch + H2O ⇌ a large-branched glucan in the intracellular. MNXR22478_i (EC 3.2.1.1), encoded by MetaCyc_GJ8I_1176_MONOMER or MetaCyc_GJ8I_2942_MONOMER or MetaCyc_GJ8I_4230_MONOMER.
- ADP + alpha-D-glucose ⇌ ADP-D-glucose + alpha-D-glucose in the intracellular. MNXR61972_i (EC 2.4.1.21), encoded by MetaCyc_GJ8I_4057_MONOMER.
- beta-D-glucose 1-phosphate(2-) ⇌ alpha-D-glucose 1-phosphate(2-) in the intracellular. MNXR37313_i, no gene assigned.
- H2O + alpha,alpha-trehalose 6-phosphate(2-) ⇌ beta-D-glucose + beta-D-glucose 6-phosphate(2-) in the intracellular. MNXR24841_i (EC 3.2.1.93), encoded by MetaCyc_GJ8I_4872_MONOMER.
- H2O + 3'-ketolactose ⇌ beta-D-glucose + 3-keto-beta-D-galactose in the intracellular. 3-Ketolactose galactohydrolase (EC 3.2.1.23), encoded by MetaCyc_GJ8I_344_MONOMER or MetaCyc_GJ8I_3711_MONOMER. KEGG R04783, R06144.
- H2O + 6-phosphonato-beta-D-glucosyl-(1->4)-D-glucose(2-) ⇌ beta-D-glucose + beta-D-glucose 6-phosphate(2-) in the intracellular. MNXR61839_i (EC 3.2.1.86), encoded by MetaCyc_GJ8I_1376_MONOMER or MetaCyc_GJ8I_1898_MONOMER or MetaCyc_GJ8I_3005_MONOMER or MetaCyc_GJ8I_3446_MONOMER.
- beta-D-fructofuranose + beta-D-glucose 6-phosphate(2-) ⇌ sucrose 6(F)-phosphate(2-) + H2O in the intracellular. MNXR19759_i (EC 3.2.1.26), encoded by MetaCyc_GJ8I_3067_MONOMER.
- H2O + methyl β-D-glucoside 6-phosphate ⇌ methanol + beta-D-glucose 6-phosphate(2-) in the intracellular. MNXR63976_i (EC 3.2.1.86), encoded by MetaCyc_GJ8I_1376_MONOMER or MetaCyc_GJ8I_1898_MONOMER or MetaCyc_GJ8I_3005_MONOMER or MetaCyc_GJ8I_3446_MONOMER.
- CoA + 3-oxo-5,6-dehydrosuberyl-CoA ⇌ acetyl-CoA(4-) + 2,3-dehydroadipyl-CoA in the intracellular. MNXR63950_i (EC 2.3.1.16, 2.3.1.n11), encoded by MetaCyc_GJ8I_3272_MONOMER.
- H2O + 2,3-dehydroadipyl-CoA ⇌ 3-hydroxyadipyl-CoA in the intracellular. MNXR63951_i (EC 4.2.1.17), encoded by MetaCyc_GJ8I_4831_MONOMER.
- CoA + N-acetoxyarylamine ⇌ an N-hydroxy-arylamine + acetyl-CoA(4-) in the intracellular. Acetyl-CoA:N-hydroxyarylamine O-acetyltransferase (EC 2.3.1.118), encoded by MetaCyc_GJ8I_1796_MONOMER. KEGG R08386.
- CoA + a ribosomal protein-N-acetyl-L-alanine ⇌ acetyl-CoA(4-) + a ribosomal protein-L-alanine in the intracellular. MNXR19372_i (EC 2.3.1.128), encoded by MetaCyc_GJ8I_2167_MONOMER or MetaCyc_GJ8I_5008_MONOMER.
- H(+) + CoA + dTDP-4-acetamido-4,6-dideoxy-D-galactose ⇌ dTDP-4-amino-4,6-dideoxy-D-galactose + acetyl-CoA(4-) in the intracellular. TDPFUCACTRANS-RXN.c (EC 2.3.1.-, 2.3.1.210), encoded by MetaCyc_GJ8I_3103_MONOMER. KEGG R10142.
- H2O + 3-[(3aS,4S,5R,7aS)-5-hydroxy-7a-methyl-1-oxo-octahydro-1H-inden-4-yl]-3-oxopropanoyl-CoA ⇌ H(+) + 3-[(3aS,4S,5R,7aS)-5-hydroxy-7a-methyl-1-oxo-octahydro-1H-indene-4-carboxylate + acetyl-CoA(4-) in the intracellular. MNXR22346_i (EC 3.1.2.-), no gene assigned.
- H(+) + CoA + N(1)-acetylsperminium(3+) ⇌ acetyl-CoA(4-) + spermine(4+) in the intracellular. MNXR1597_i (EC 2.3.1.57, 2.6.1.29), encoded by MetaCyc_GJ8I_1534_MONOMER.
- H(+) + CoA + Aliphatic-N-Acetyl-Diamines ⇌ an aliphatic α,ω-diamine + acetyl-CoA(4-) in the intracellular. MNXR20296_i (EC 2.3.1.57), encoded by MetaCyc_GJ8I_1534_MONOMER.
- H(+) + CoA + N(1)-acetylspermidine ⇌ spermidine(3+) + acetyl-CoA(4-) in the intracellular. MNXR4886_i (EC 2.3.1.57), no gene assigned.
- 3 H(+) + L-threonate + oxalate(2-) ⇌ hydrogen peroxide + dehydroascorbate (bicyclic form) in the intracellular. MNXR22393_i, no gene assigned.
- 3 H(+) + cyclic-2,3-O-oxalyl-L-threonate ⇌ dehydroascorbate (bicyclic form) in the intracellular. MNXR22397_i, no gene assigned.
- H(+) + H2O + L-dehydroascorbate ⇌ dehydroascorbate (bicyclic form) in the intracellular. MNXR22392_i, no gene assigned.
- H(+) + 2,3-diketogulonate ⇌ dehydroascorbate (bicyclic form) in the intracellular. MNXR22391_i, no gene assigned.
- H(+) + NH4(+) ⇌ NH4(+) in the intracellular. MNXR24226_i, no gene assigned.
- 7 H(+) + nitrite + 6 a reduced cytochrome c552 ⇌ 6 an oxidized cytochrome c552 + NH4(+) + 2 H2O in the intracellular. MNXR24220_i (EC 1.7.2.2), encoded by MetaCyc_GJ8I_4659_MONOMER or MetaCyc_GJ8I_4661_MONOMER or MetaCyc_GJ8I_4662_MONOMER.
- Ubiquinone-8 + sn-glycerol 3-phosphate(2-) ⇌ ubiquinol-8 + glycerone phosphate in the intracellular. MNXR55516_i (EC 1.1.5.3, 1.1.99.5), encoded by MetaCyc_GJ8I_2460_MONOMER or MetaCyc_GJ8I_2459_MONOMER or MetaCyc_GJ8I_2461_MONOMER or MetaCyc_GJ8I_4053_MONOMER.
- pyruvate + glycerone phosphate ⇌ glycerone + phosphoenolpyruvate in the intracellular. Phosphoenolpyruvate:glycerone phosphotransferase (EC 2.7.1.121), encoded by MetaCyc_GJ8I_1595_MONOMER or MetaCyc_GJ8I_1596_MONOMER or MetaCyc_GJ8I_1597_MONOMER. KEGG R01012.
- glycerone + D-glyceraldehyde 3-phosphate ⇌ beta-D-fructofuranose 6-phosphate(2-) in the intracellular. MNXR37937_i (EC 4.1.2.-), encoded by MetaCyc_GJ8I_836_MONOMER or MetaCyc_GJ8I_3158_MONOMER.
- beta-D-fructofuranose 6-phosphate(2-) ⇌ D-allulose-6-phosphate in the intracellular. MNXR37936_i (EC 5.1.3.-), encoded by MetaCyc_GJ8I_4672_MONOMER.
- D-allose-6-phosphate ⇌ D-allulose-6-phosphate in the intracellular. MNXR24157_i (EC 5.3.1.-), encoded by MetaCyc_GJ8I_4677_MONOMER.
- pyruvate + 3'-phospho-L-histidine ⇌ a [protein]-L-histidine + phosphoenolpyruvate in the intracellular. MNXR61613_i (EC 2.7.3.9), encoded by MetaCyc_GJ8I_2644_MONOMER or MetaCyc_GJ8I_3157_MONOMER or MetaCyc_GJ8I_3374_MONOMER.
- 3'-phospho-L-histidine + alpha-lactose ⇌ lactose 6-phosphate + a [protein]-L-histidine in the intracellular. MNXR62005_i (EC 2.7.1.69), encoded by MetaCyc_GJ8I_660_MONOMER or MetaCyc_GJ8I_960_MONOMER or MetaCyc_GJ8I_961_MONOMER or MetaCyc_GJ8I_1291_MONOMER or MetaCyc_GJ8I_1372_MONOMER or MetaCyc_GJ8I_1373_MONOMER or MetaCyc_GJ8I_1374_MONOMER or MetaCyc_GJ8I_1496_MONOMER or MetaCyc_GJ8I_1901_MONOMER or MetaCyc_GJ8I_1902_MONOMER or MetaCyc_GJ8I_2128_MONOMER or MetaCyc_GJ8I_2382_MONOMER or MetaCyc_GJ8I_2645_MONOMER or MetaCyc_GJ8I_2992_MONOMER or MetaCyc_GJ8I_2993_MONOMER or MetaCyc_GJ8I_3004_MONOMER or MetaCyc_GJ8I_3066_MONOMER or MetaCyc_GJ8I_3152_MONOMER or MetaCyc_GJ8I_3481_MONOMER or MetaCyc_GJ8I_3770_MONOMER or MetaCyc_GJ8I_3773_MONOMER or MetaCyc_GJ8I_3777_MONOMER or MetaCyc_GJ8I_3778_MONOMER or MetaCyc_GJ8I_3779_MONOMER or MetaCyc_GJ8I_3840_MONOMER or MetaCyc_GJ8I_4261_MONOMER or MetaCyc_GJ8I_4434_MONOMER or MetaCyc_GJ8I_4818_MONOMER or MetaCyc_GJ8I_4819_MONOMER.
- sucrose + 3'-phospho-L-histidine ⇌ a [protein]-L-histidine + sugar phosphate in the intracellular. MNXR61610_i (EC 2.7.1.69), encoded by MetaCyc_GJ8I_660_MONOMER or MetaCyc_GJ8I_960_MONOMER or MetaCyc_GJ8I_961_MONOMER or MetaCyc_GJ8I_1291_MONOMER or MetaCyc_GJ8I_1372_MONOMER or MetaCyc_GJ8I_1373_MONOMER or MetaCyc_GJ8I_1374_MONOMER or MetaCyc_GJ8I_1496_MONOMER or MetaCyc_GJ8I_1901_MONOMER or MetaCyc_GJ8I_1902_MONOMER or MetaCyc_GJ8I_2128_MONOMER or MetaCyc_GJ8I_2382_MONOMER or MetaCyc_GJ8I_2645_MONOMER or MetaCyc_GJ8I_2992_MONOMER or MetaCyc_GJ8I_2993_MONOMER or MetaCyc_GJ8I_3004_MONOMER or MetaCyc_GJ8I_3066_MONOMER or MetaCyc_GJ8I_3152_MONOMER or MetaCyc_GJ8I_3481_MONOMER or MetaCyc_GJ8I_3770_MONOMER or MetaCyc_GJ8I_3773_MONOMER or MetaCyc_GJ8I_3777_MONOMER or MetaCyc_GJ8I_3778_MONOMER or MetaCyc_GJ8I_3779_MONOMER or MetaCyc_GJ8I_3840_MONOMER or MetaCyc_GJ8I_4261_MONOMER or MetaCyc_GJ8I_4434_MONOMER or MetaCyc_GJ8I_4818_MONOMER or MetaCyc_GJ8I_4819_MONOMER.
- H2O + sugar phosphate ⇌ sucrose + phosphate in the intracellular. Sugar-phosphate phosphohydrolase (EC 3.1.3.23), encoded by MetaCyc_GJ8I_3305_MONOMER or MetaCyc_GJ8I_4448_MONOMER. KEGG R00804.
- H2O + phosphoenolpyruvate + an N-acyl-D-mannosamine 6-phosphate ⇌ N-acylneuraminate 9-phosphate + phosphate in the intracellular. MNXR61828_i (EC 2.5.1.57), encoded by MetaCyc_GJ8I_3576_MONOMER.
- an MDO-6-(glycerophospho)-D-glucose + 1,2-diacyl-sn-glycerol ⇌ an MDO-O-glucose + sn-glycerol 3-phosphate(2-) in the intracellular. MNXR62064_i (EC 2.7.8.20), encoded by MetaCyc_GJ8I_4993_MONOMER.
- H(+) + ADP + 3-(3-sn-phosphatidyl)-sn-glycerol 1-phosphate ⇌ ATP + sn-glycerol 3-phosphate(2-) in the intracellular. MNXR63889_i, encoded by MetaCyc_GJ8I_965_MONOMER.
- hexadecanedioyl-CoA: C37H60N7O19P3S + sn-glycerol 3-phosphate(2-) ⇌ CoA + 1-C16:0-DCA-2-LPA: C19H35O9P in the intracellular. RXN-13805, encoded by MetaCyc_GJ8I_2139_MONOMER or MetaCyc_GJ8I_3691_MONOMER.
- sn-glycerol 1-phosphate(2-) + a diacylglycerol prolipoprotein ⇌ a prolipoprotein + sn-glycerol 3-phosphate(2-) in the intracellular. MNXR63856_i, encoded by MetaCyc_GJ8I_3373_MONOMER.
- a prolipoprotein + H2O ⇌ a cleaved lipoprotein signal peptide + lipoprotein in the intracellular. MNXR61799_i (EC 3.4.23.36), encoded by MetaCyc_GJ8I_31_MONOMER.
- 2 a biotinylated [BCCP monomer] ⇌ a biotinylated [BCCP dimer] in the intracellular. MNXR22800_i, no gene assigned.
- pyruvate + hydroxylamine ⇌ H2O + pyruvate oxime in the intracellular. MNXR22557_i, no gene assigned.
- H(+) + pyruvate + isothiocyanic acid ⇌ H(+) + 3-mercaptopyruvate + hydrogen cyanide in the intracellular. 3-mercaptopyruvate:cyanide sulfurtransferase (EC 2.8.1.2), encoded by MetaCyc_GJ8I_2806_MONOMER. KEGG R03106.
- nitrite + ferricytochrome ⇌ nitrate + ferrocytochrome in the intracellular. MNXR62049_i (EC 1.9.6.1), no gene assigned.
- H2O + 2 an oxidized pseudoazurin + dinitrogen oxide ⇌ 2 H(+) + a reduced pseudoazurin + 2 nitric oxide in the intracellular. MNXR22275_i (EC 1.7.9.-), encoded by MetaCyc_GJ8I_3000_MONOMER.
- L-canavanine + fumarate(2-) ⇌ canavaninosuccinate in the intracellular. MNXR22505_i (EC 4.3.2.1), encoded by MetaCyc_GJ8I_3145_MONOMER.
- H2O + cis-aconitate(3-) ⇌ D-threo-isocitrate(3-) in the intracellular. MNXR444_i (EC 4.2.1.3), encoded by MetaCyc_GJ8I_126_MONOMER or MetaCyc_GJ8I_1683_MONOMER.
- citrate ⇌ D-threo-isocitrate(3-) in the intracellular. RXN-14047, encoded by MetaCyc_GJ8I_126_MONOMER or MetaCyc_GJ8I_1683_MONOMER.
- H2O + DNA ⇌ a double stranded DNA with 5'-terminal phosphate in the intracellular. MNXR61646_i (EC 3.1.21.4, 3.1.21.5), encoded by MetaCyc_GJ8I_2921_MONOMER.
- ATP + DNA ⇌ ADP + a double stranded DNA with 5'-terminal phosphate + phosphate in the intracellular. MNXR36856_i (EC 3.1.21.3), encoded by MetaCyc_GJ8I_4980_MONOMER.
- H2O + DNA ⇌ a 5'-phospho terminated DNA + a 3'-hydroxy terminated DNA in the intracellular. MNXR61647_i (EC 3.1.21.7), encoded by MetaCyc_GJ8I_5070_MONOMER or MetaCyc_GJ8I_4546_MONOMER.
- a polycistronic tRNA precursor ⇌ a polycistronic tRNA precursor + a tRNA precursor with a 5' extension and a long 3' trailer in the intracellular. MNXR24306_i (EC 3.1.26.12), encoded by MetaCyc_GJ8I_1464_MONOMER or MetaCyc_GJ8I_2146_MONOMER or MetaCyc_GJ8I_2491_MONOMER or MetaCyc_GJ8I_3881_MONOMER.
- alpha-maltotriose + glucan ⇌ D-glucopyranose + glucan in the intracellular. MNXR62592_i (EC 2.4.1.25), encoded by MetaCyc_GJ8I_4044_MONOMER.
- A + alpha-D-galactose ⇌ H2O + alpha-D-galactoside in the intracellular. MNXR62547_i (EC 3.2.1.22), encoded by MetaCyc_GJ8I_4705_MONOMER.
- H2O + 4-hydroxy-2-nonenal-[Cys-Gly] conjugate ⇌ glycine + 4-hydroxy-2-nonenal-[L-Cys] conjugate in the intracellular. MNXR63160_i (EC 3.4.11.2), encoded by MetaCyc_GJ8I_2288_MONOMER.
- S-alkyl-L-cysteine + glycine ⇌ a [Cys-Gly]-S-conjugate + H2O in the intracellular. MNXR36124_i (EC 3.4.11.2), encoded by MetaCyc_GJ8I_2288_MONOMER.
- H(+) + ascorbate + L-dehydroascorbate ⇌ 2 Ascorbate radical in the intracellular. MNXR57496_i (EC 1.11.1.11), no gene assigned.
- 2 H2O + 2 Ascorbate radical ⇌ 2 H(+) + 2 ascorbate + hydrogen peroxide in the intracellular. MNXR56782_i (EC 1.11.1.11), no gene assigned.
- H(+) + 2 ascorbate + hydrogen peroxide ⇌ ascorbate + 2 H2O + L-dehydroascorbate in the intracellular. MNXR22154_i (EC 1.11.1.11), no gene assigned.
- H2O + 3-sulfino-L-alanine ⇌ L-alanine zwitterion + HSO(3)(-) in the intracellular. MNXR24150_i (EC 4.4.1.-), encoded by MetaCyc_GJ8I_3356_MONOMER.
- H(+) + HSO(3)(-) ⇌ HSO(3)(-) in the intracellular. MNXR23192_i, no gene assigned.
- keto-D-fructuronate ⇌ D-glucuronate in the intracellular. MNXR61965_i (EC 5.3.1.12), encoded by MetaCyc_GJ8I_3726_MONOMER.
- a DNA containing 6-O-methylguanine + peptidyl-cysteine ⇌ DNA (without 6-O-methylguanine) + a protein-S-methyl-L-cysteine in the intracellular. MNXR61487_i (EC 2.1.1.63), encoded by MetaCyc_GJ8I_1751_MONOMER or MetaCyc_GJ8I_2424_MONOMER.
- isocitrate(3-) ⇌ citrate in the intracellular. citrate hydroxymutase (EC 4.2.1.3), encoded by ECIAI39_0118 or ECIAI39_0739 or ECIAI39_1617. KEGG R01324.
- 2 H(+) + N(2)-citryl-N(6)-acetyl-N(6)-hydroxylysine + 2 ADP + 2 phosphate ⇌ citrate + H2O + N(6)-acetyl-N(6)-hydroxy-L-lysine zwitterion + 2 ATP in the intracellular. MNXR62766_i (EC 6.3.2.38), encoded by MetaCyc_GJ8I_3555_MONOMER.
- H2O + N(6)-acetyl-N(6)-hydroxy-L-lysine zwitterion + 2 ATP + N(2)-citryl-N(6)-acetyl-N(6)-hydroxylysine ⇌ 2 H(+) + aerobactin + 2 ADP + 2 phosphate in the intracellular. MNXR62767_i (EC 6.3.2.39), encoded by MetaCyc_GJ8I_3557_MONOMER.
- (2S)-2-isopropylmalate(2-) ⇌ (2R,3S)-3-isopropylmalate(2-) in the intracellular. 3-isopropylmalate dehydratase (EC 4.2.1.33), encoded by ECIAI39_0077 or ECIAI39_0076 or MetaCyc_GJ8I_81_MONOMER or MetaCyc_GJ8I_82_MONOMER. KEGG R10170.
- H(+) + ADP + a protein-L-tyrosine phosphate ⇌ ATP + a [protein]-L-tyrosine in the intracellular. MNXR19561_i (EC 2.7.10.1, 2.7.10.2), encoded by MetaCyc_GJ8I_996_MONOMER.
- H2O + a protein-L-tyrosine phosphate ⇌ a [protein]-L-tyrosine + phosphate in the intracellular. MNXR20666_i (EC 3.1.3.48), encoded by MetaCyc_GJ8I_995_MONOMER.
- 4 H2O + 2 a peptidoglycan dimer (mycobacteria) ⇌ H(+) + a peptidoglycan with D,D cross-links (mycobacteria) + 4 D-alanine zwitterion + ω, mono-trans,octa-cis-decaprenyl diphosphate in the intracellular. MNXR21182_i, encoded by MetaCyc_GJ8I_160_MONOMER.
- H(+) + ω, mono-trans,octa-cis-decaprenyl diphosphate + a peptidoglycan dimer (mycobacteria) ⇌ 2 N-acetylglucosamine--N-acetylmuramyl-(pentapeptide) pyrophosphoryl-decaprenol in the intracellular. MNXR21372_i (EC 2.4.1.-), encoded by MetaCyc_GJ8I_160_MONOMER.
- 4 H2O + 2 a peptidoglycan dimer (mycobacteria) ⇌ H(+) + a peptidoglycan with L,D cross-links (mycobacteria) + 4 D-alanine zwitterion + ω, mono-trans,octa-cis-decaprenyl diphosphate in the intracellular. MNXR21181_i, no gene assigned.
- H2O + D-alanyl-D-alanine ⇌ 2 D-alanine zwitterion in the intracellular. D-Ala-D-Ala dipeptidase (EC 3.4.13.22, 3.4.17.14), encoded by MetaCyc_GJ8I_1821_MONOMER. KEGG R07651.
- H(+) + a peptidoglycan with D,D cross-link (E. faecium) + 4 D-alanine zwitterion + Undecaprenyl diphosphate ⇌ 2 a peptidoglycan dimer (E. faeciums) + 3 H2O in the intracellular. MNXR62358_i (EC 3.4.16.4), encoded by MetaCyc_GJ8I_623_MONOMER or MetaCyc_GJ8I_852_MONOMER or MetaCyc_GJ8I_1049_MONOMER or MetaCyc_GJ8I_3818_MONOMER.
- H(+) + a peptidoglycan dimer (E. faeciums) + Undecaprenyl diphosphate ⇌ 2 N-acetylmuramoyl-L-alanyl-D-isoglutaminyl-N-(β-D-asparaginyl)-L-lysyl-D-alanyl-D-alanine-diphosphoundecaprenyl-N-acetylglucosamine in the intracellular. MNXR62357_i (EC 2.4.1.129), encoded by MetaCyc_GJ8I_160_MONOMER.
- a peptidoglycan dimer (meso-diaminopimelate containing) + 2 H2O ⇌ a peptidoglycan with D,D cross-links (meso-diaminopimelate containing) + 2 D-alanine zwitterion + Undecaprenyl diphosphate in the intracellular. MNXR62348_i (EC 3.4.16.4), encoded by MetaCyc_GJ8I_623_MONOMER or MetaCyc_GJ8I_852_MONOMER or MetaCyc_GJ8I_1049_MONOMER or MetaCyc_GJ8I_3818_MONOMER.
- H(+) + a peptidoglycan with D,D cross-link (S. aureus) + 4 D-alanine zwitterion + Undecaprenyl diphosphate ⇌ 2 a peptidoglycan dimer (S. aureus) + 3 H2O in the intracellular. MNXR62278_i (EC 3.4.16.4), encoded by MetaCyc_GJ8I_623_MONOMER or MetaCyc_GJ8I_852_MONOMER or MetaCyc_GJ8I_1049_MONOMER or MetaCyc_GJ8I_3818_MONOMER.